One subsystem of bin_48 (msysbio/microbetag), a genome-scale metabolic model of an organism or community that the file does not name: 44 reactions and 33 genes.
The model file names no subsystems; reactions are grouped by the subsystem or pathway that their identifiers have in BiGG, VMH, KEGG or MetaCyc, so a group may be only a fragment of its pathway.

- CMP + ATP + H+ <=> CDP + ADP in the cytosol. ATP:CMP phosphotransferase (EC 2.7.4.14, 2.7.4.25), encoded by bin_48.peg.96.
- CDP + trdrd => H2O + dCDP + trdox in the cytosol. 2'-Deoxycytidine diphosphate:oxidized-thioredoxin 2'-oxidoreductase (EC 1.17.4.1), encoded by bin_48.peg.2385 or bin_48.peg.2382.
- dCDP + ATP <=> dCTP + ADP in the cytosol. ATP:dCDP phosphotransferase (EC 2.7.4.6), encoded by bin_48.peg.72.
- H2O + H+ + dCTP => NH3 + dUTP in the cytosol. dCTP aminohydrolase (EC 3.5.4.13), encoded by bin_48.peg.1845.
- dUDP + ATP <=> dUTP + ADP in the cytosol. ATP:dUDP phosphotransferase (EC 2.7.4.6), encoded by bin_48.peg.72.
- H2O + dUTP => PPi + 2 H+ + dUMP in the cytosol. dUTP nucleotidohydrolase (EC 3.6.1.19, 3.6.1.23), encoded by bin_48.peg.3612.
- ATP + H+ + dUMP <=> ADP + dUDP in the cytosol. ATP:dUMP phosphotransferase (EC 2.7.4.4, 2.7.4.9), encoded by bin_48.peg.272.
- H2O + dUMP => Phosphate + Deoxyuridine in the cytosol. 2'-Deoxyuridine 5'-monophosphate phosphohydrolase (EC 3.1.3.5), encoded by bin_48.peg.1021 or bin_48.peg.1924 or bin_48.peg.1442 or bin_48.peg.1924.
- ATP + Deoxyuridine => dUMP + ADP + H+ in the cytosol. ATP:deoxyuridine 5'-phosphotransferase (EC 2.7.1.21), encoded by bin_48.peg.2313.
- 5-10-Methylenetetrahydrofolate + dUMP => dTMP + Dihydrofolate in the cytosol. 5,10-Methylenetetrahydrofolate:dUMP C-methyltransferase (EC 2.1.1.45), encoded by bin_48.peg.879.
- dTMP + H2O => Phosphate + Thymidine in the cytosol. Thymidylate 5'-phosphohydrolase (EC 3.1.3.35, 3.1.3.5), encoded by bin_48.peg.1924 or bin_48.peg.1021 or bin_48.peg.1442.
- Phosphate + Thymidine <=> Thymine + deoxyribose-1-phosphate in the cytosol. thymidine:phosphate deoxy-alpha-D-ribosyltransferase (EC 2.4.2.2, 2.4.2.4), encoded by bin_48.peg.1235.
- ATP + Thymidine => ADP + H+ + dTMP in the cytosol. ATP:thymidine 5'-phosphotransferase (EC 2.7.1.21), encoded by bin_48.peg.2313.
- ATP + H+ + dTMP <=> ADP + dTDP in the cytosol. ATP:dTMP phosphotransferase (EC 2.7.4.12, 2.7.4.13, 2.7.4.9), encoded by bin_48.peg.272.
- ATP + dTDP <=> ADP + TTP in the cytosol. ATP:dTDP phosphotransferase (EC 2.7.4.6), encoded by bin_48.peg.72.
- dCMP + ATP + H+ <=> ADP + dCDP in the cytosol. ATP:dCMP phosphotransferase (EC 2.7.4.14, 2.7.4.25), encoded by bin_48.peg.96.
- NADPH + H+ + trdox <=> NADP + trdrd in the cytosol. NADPH:oxidized-thioredoxin oxidoreductase (EC 1.6.4.5, 1.8.1.9), encoded by bin_48.peg.2630 or bin_48.peg.2394 or bin_48.peg.3660 or bin_48.peg.3470 or bin_48.peg.2030.
- trdrd + CTP => trdox + H2O + dCTP in the cytosol. 2'-Deoxyuridine 5'-triphosphate:oxydized-thioredoxin 2'-oxidoreductase (EC 1.17.4.2), encoded by bin_48.peg.2669.
- UTP + trdrd => H2O + dUTP + trdox in the cytosol. 2'-Deoxyuridine 5'-triphosphate:oxydized-thioredoxin 2'-oxidoreductase (EC 1.17.4.2), encoded by bin_48.peg.2669.
- UDP + trdrd => H2O + dUDP + trdox in the cytosol. 2'-Deoxyuridine 5'-diphosphate:oxidized-thioredoxin 2'-oxidoreductase (EC 1.17.4.1), encoded by bin_48.peg.2385 or bin_48.peg.2382.
- ATP + CDP <=> ADP + CTP in the cytosol. ATP:CDP phosphotransferase (EC 2.7.4.6), encoded by bin_48.peg.72.
- H2O + CTP + H+ => NH3 + UTP in the cytosol. CTP aminohydrolase (EC 3.5.4.13), encoded by bin_48.peg.1845.
- H2O + UTP => PPi + 2 H+ + UMP in the cytosol. Uridine triphosphate pyrophosphohydrolase (EC 3.6.1.19, 3.6.1.8), encoded by bin_48.peg.847.
- H2O + UMP => Uridine + Phosphate in the cytosol. Uridine 5'-monophosphate phosphohydrolase (EC 3.1.3.5), encoded by bin_48.peg.1021 or bin_48.peg.1442 or bin_48.peg.1924.
- ATP + H+ + UMP <=> ADP + UDP in the cytosol. ATP:UMP phosphotransferase (EC 2.7.4.14, 2.7.4.22, 2.7.4.4), encoded by bin_48.peg.905.
- H2O + ATP + L-Glutamine + UTP => ADP + Phosphate + L-Glutamate + CTP + 2 H+ in the cytosol. UTP:L-glutamine amido-ligase (ADP-forming) (EC 6.3.4.2), encoded by bin_48.peg.1916.
- H2O + CTP => PPi + CMP + 2 H+ in the cytosol. CTP diphosphohydrolase (diphosphate-forming) (EC 3.6.1.-, 3.6.1.65, 3.6.1.8), encoded by bin_48.peg.847.
- ATP + NH3 + UTP => ADP + Phosphate + CTP + 2 H+ in the cytosol. UTP:ammonia ligase(ADP-forming) (EC 6.3.4.2), encoded by bin_48.peg.1916.
- ATP + UDP <=> ADP + UTP in the cytosol. ATP:UDP phosphotransferase (EC 2.7.4.6), encoded by bin_48.peg.72.
- 2'-Deoxy-5-hydroxymethylcytidine-5'-diphosphate + ATP => 2'-Deoxy-5-hydroxymethylcytidine-5'-triphosphate + ADP in the cytosol. ATP:2'-deoxy-5-hydroxymethylcytidine-5'-diphosphate phosphotransferase (EC 2.7.4.6), encoded by bin_48.peg.72.
- H2O + dCMP => Deoxycytidine + Phosphate in the cytosol. 2'-Deoxycytidine 5'-monophosphate phosphohydrolase (EC 3.1.3.-, 3.1.3.5), encoded by bin_48.peg.1924 or bin_48.peg.1442 or bin_48.peg.1021.
- H2O + H+ + Deoxycytidine => NH3 + Deoxyuridine in the cytosol. Deoxycytidine aminohydrolase (EC 3.5.4.14, 3.5.4.5), encoded by bin_48.peg.2074.
- PRPP + Orotate => PPi + H+ + Orotidylic acid in the cytosol. Orotidine-5'-phosphate:diphosphate phospho-alpha-D-ribosyl-transferase (EC 2.4.2.10), encoded by bin_48.peg.3615.
- Orotidylic acid + H+ => UMP + CO2 in the cytosol. orotidine-5'-phosphate carboxy-lyase (UMP-forming) (EC 4.1.1.23), encoded by bin_48.peg.1188.
- H2O + S-Dihydroorotate <=> N-Carbamoyl-L-aspartate + H+ in the cytosol. (S)-Dihydroorotate amidohydrolase (EC 3.5.2.3), encoded by bin_48.peg.480.
- 2',3'-Cyclic CMP + H2O => 3'-CMP + H+ in the cytosol. 2',3'-Cyclic CMP 3'-nucleotidohydrolase (EC 3.1.4.16), encoded by bin_48.peg.3674.
- H2O + CMP => Phosphate + Cytidine in the cytosol. Cytidine-5'-monophosphate phosphohydrolase (EC 3.1.3.5, 3.1.3.91), encoded by bin_48.peg.1924 or bin_48.peg.1442 or bin_48.peg.1021.
- H2O + H+ + Cytidine => NH3 + Uridine in the cytosol. Cytidine aminohydrolase (EC 3.5.4.5), encoded by bin_48.peg.2074.
- 2',3'-Cyclic UMP + H2O => 3'-UMP + H+ in the cytosol. 2',3'-Cyclic UMP 3'-nucleotidohydrolase (EC 3.1.4.16), encoded by bin_48.peg.3674.
- Uracil + PRPP => PPi + H+ + UMP in the cytosol. UMP:diphosphate phospho-alpha-D-ribosyltransferase (EC 2.4.2.9), encoded by bin_48.peg.986.
- UppppU + H2O => UTP + H+ + UMP in the cytosol. P1,P4-bis(5'-uridyl)-tetraphosphate uridylohydrolase (EC 3.6.1.17), encoded by bin_48.peg.294.
- H2O + 2 ATP + L-Glutamine + H2CO3 => 2 ADP + Phosphate + L-Glutamate + 2 H+ + Carbamoylphosphate in the cytosol. hydrogen-carbonate:L-glutamine amido-ligase (ADP-forming, carbamate-phosphorylating) (EC 6.3.5.5), encoded by bin_48.peg.104 and bin_48.peg.105.
- L-Aspartate + Carbamoylphosphate => Phosphate + H+ + N-Carbamoyl-L-aspartate in the cytosol. Carbamoyl-phosphate:L-aspartate carbamoyltransferase (EC 2.1.3.2), encoded by bin_48.peg.827.
- H2O + CMP <=> Cytosine + ribose-5-phosphate in the cytosol. Cytidine-5'-monophosphate phosphoribohydrolase (EC 3.2.2.10), encoded by bin_48.peg.914.

Subsystem: Pyrimidine metabolism